# Sulfur cycle - Thermus brockianus
KEGG pathway tbc01320
Organism: Thermus brockianus (Prokaryotes > Bacteria > Deinococcota > Thermus)
Derived from the reference map by orthology, which does not show that the pathway is active here.
Class: Pathway map

Sulfur is one of the six most common chemical elements CHNOPS that constitute living organisms. This map shows a biogeochemical cycle of sulfur compounds and how different microorganisms are responsible for chemical transformations under different environments including atmospheric, hydrospheric and lithospheric environments. Details of chemical reactions and responsible enzymes are shown in map00920 for Sulfur metabolism. Here chemical transformations are represented by KEGG modules, including sulfur reduction from elemental sulfur to hydrogen sulfide by sulfur-reducing bacteria and archaea, sulfide oxidation from hydrogen sulfide to elemental sulfur by sulfur-oxidizing phototrophs, sulfur oxidataion from thiosulfate to sulfate by sulfur-oxidizing chemotrophs, dissimilatory sulfate reduction by sulfate-reducing bacteria and archaea, and assimilatory sulfate reduction by both prokaryotes and eukaryotes excluding animals.

Assimilatory sulfate reduction, sulfate => H2S (module M00176, partly present):
(1) Sulfate => Adenylyl sulfate. ATP + Sulfate <=> Diphosphate + Adenylyl sulfate (R00529, EC 2.7.7.4). Catalysed by sulfate adenylyltransferase: sat (A0O31_01823).
(2) Adenylyl sulfate => 3'-Phosphoadenylyl sulfate. Reaction R00509. No gene is listed for this step.
(3) 3'-Phosphoadenylyl sulfate => Sulfite. Thioredoxin + 3'-Phosphoadenylyl sulfate <=> Thioredoxin disulfide + Sulfite + Adenosine 3',5'-bisphosphate (R02021, EC 1.8.4.8). Catalysed by phosphoadenosine phosphosulfate reductase: A0O31_01826.
(4) Sulfite => Hydrogen sulfide. Hydrogen sulfide + 6 Oxidized ferredoxin + 3 H2O <=> Sulfite + 6 Reduced ferredoxin + 6 H+ (R00859, EC 1.8.7.1). Catalysed by sulfite reductase (ferredoxin): A0O31_01829.

Further reactions:
  Thiosulfate => Sulfate. Thiosulfate + 5 H2O + 8 Ferricytochrome c <=> 2 Sulfate + 8 Ferrocytochrome c + 10 H+ (R10151). Catalysed by L-cysteine S-thiosulfotransferase: A0O31_00636, A0O31_00641; L-cysteine S-thiosulfotransferase: A0O31_00637; S-sulfosulfanyl-L-cysteine sulfohydrolase: A0O31_00638; sulfane dehydrogenase subunit SoxC: A0O31_00632; sulfur-oxidizing protein SoxY: A0O31_00643; sulfur-oxidizing protein SoxZ: A0O31_00642; S-disulfanyl-L-cysteine oxidoreductase SoxD: A0O31_00631.
  Hydrogen sulfide => L-Cysteine. O-Acetyl-L-serine + Hydrogen sulfide <=> L-Cysteine + Acetate (R00897, EC 2.5.1.47). Catalysed by cysteine synthase: A0O31_01129.
  Links Hydrogen sulfide and Sulfur. Hydrogen sulfide + NAD+ <=> Sulfur + NADH + H+ (R10419, EC 1.8.1.18). Catalysed by CoA-dependent NAD(P)H sulfur oxidoreductase: A0O31_01275.
  Links Hydrogen sulfide and Sulfur. Hydrogen sulfide + NADP+ <=> Sulfur + NADPH + H+ (R10438, EC 1.8.1.18). Catalysed by CoA-dependent NAD(P)H sulfur oxidoreductase: A0O31_01275.

Modules complete in this genome:
  Sulfur oxidation, SOX system, thiosulfate => sulfate (M00595)
  Sulfur reduction, sulfur => sulfide (M00986)
